# Pyruvate metabolism - Hydrogenophaga sp. YM1
KEGG pathway hyy00620
Organism: Hydrogenophaga sp. YM1 (Prokaryotes > Bacteria > Betaproteobacteria > Hydrogenophaga)
Genes are placed on KEGG's reference pathway by orthology. The organism may not use every step.
Class: Metabolism > Carbohydrate metabolism

[Pyruvate oxidation, pyruvate => acetyl-CoA (module M00307, complete in this genome)]
1) Pyruvate + Thiamin diphosphate => 2-(alpha-Hydroxyethyl)thiamine diphosphate. Pyruvate + Thiamin diphosphate <=> 2-(alpha-Hydroxyethyl)thiamine diphosphate + CO2 (R00014, EC 1.2.4.1). Catalysed by pyruvate dehydrogenase E1 component: mdeB (JNX00_03000), aceE (JNX00_13745).
2) 2-(alpha-Hydroxyethyl)thiamine diphosphate + Enzyme N6-(lipoyl)lysine <=> [Dihydrolipoyllysine-residue acetyltransferase] S-acetyldihydrolipoyllysine + Thiamin diphosphate (R03270, EC 1.2.4.1). Catalysed by pyruvate dehydrogenase E1 component: mdeB, aceE.
3) [Dihydrolipoyllysine-residue acetyltransferase] S-acetyldihydrolipoyllysine <=> Acetyl-CoA + Enzyme N6-(dihydrolipoyl)lysine. Acetyl-CoA + Enzyme N6-(dihydrolipoyl)lysine <=> CoA + [Dihydrolipoyllysine-residue acetyltransferase] S-acetyldihydrolipoyllysine (R02569, EC 2.3.1.12). Catalysed by pyruvate dehydrogenase E2 component (dihydrolipoyllysine-residue acetyltransferase): aceF (JNX00_13740).
Alternative to steps 1-3: Pyruvate => Acetyl-CoA. Pyruvate + CoA + NAD+ <=> Acetyl-CoA + CO2 + NADH + H+ (R00209, EC 1.2.1.104). Catalysed by pyruvate dehydrogenase E1 component: mdeB, aceE; dihydrolipoyl dehydrogenase: lpdA (JNX00_13625), lpdA (JNX00_13735); pyruvate dehydrogenase E2 component (dihydrolipoyllysine-residue acetyltransferase): aceF.
4) Enzyme N6-(dihydrolipoyl)lysine <=> Enzyme N6-(lipoyl)lysine. Enzyme N6-(dihydrolipoyl)lysine + NAD+ <=> Enzyme N6-(lipoyl)lysine + NADH + H+ (R07618, EC 1.8.1.4). Catalysed by dihydrolipoyl dehydrogenase: lpdA.

[CAM (Crassulacean acid metabolism), dark (module M00168, complete in this genome)]
1) Phosphoenolpyruvate + CO2 => Oxaloacetate. Orthophosphate + Oxaloacetate <=> H2O + Phosphoenolpyruvate + CO2 (R00345, EC 4.1.1.31). Catalysed by phosphoenolpyruvate carboxylase: JNX00_05605.
2) Oxaloacetate <=> (S)-Malate. (S)-Malate + NAD+ <=> Oxaloacetate + NADH + H+ (R00342, EC 1.1.1.37). Catalysed by malate dehydrogenase: JNX00_15760.

[Further reactions]
(S)-Malate <=> Pyruvate + CO2. (S)-Malate + NADP+ <=> Pyruvate + CO2 + NADPH + H+ (R00216, EC 1.1.1.40). Catalysed by malate dehydrogenase (oxaloacetate-decarboxylating)(NADP+): JNX00_16070, JNX00_22130.
Pyruvate <=> Phosphoenolpyruvate. ATP + Pyruvate + H2O <=> AMP + Phosphoenolpyruvate + Orthophosphate (R00199, EC 2.7.9.2). Catalysed by pyruvate, water dikinase: ppsA (JNX00_10110).
Phosphoenolpyruvate => Pyruvate. ATP + Pyruvate <=> ADP + Phosphoenolpyruvate (R00200, EC 2.7.1.40). Catalysed by pyruvate kinase: pyk (JNX00_19200).
Acetate <=> Acetyl-CoA. ATP + Acetate + CoA <=> ADP + Acetyl-CoA + Orthophosphate (R00229, EC 6.2.1.13). Catalysed by acetate---CoA ligase (ADP-forming): JNX00_19395.
Acetate <=> Acetyl adenylate. ATP + Acetate <=> Diphosphate + Acetyl adenylate (R00316, EC 6.2.1.1). Catalysed by acetyl-CoA synthetase: JNX00_06130, acs (JNX00_11700).
Acetyl adenylate <=> Acetyl-CoA. Acetyl adenylate + CoA <=> AMP + Acetyl-CoA (R00236, EC 6.2.1.1). Catalysed by acetyl-CoA synthetase: JNX00_06130, acs.
Acetyl-CoA => Acetoacetyl-CoA. 2 Acetyl-CoA <=> CoA + Acetoacetyl-CoA (R00238, EC 2.3.1.16, 2.3.1.9). Catalysed by acetyl-CoA C-acetyltransferase: JNX00_02810, JNX00_07775, JNX00_12765, JNX00_13420, JNX00_14880, JNX00_20370, JNX00_20620, JNX00_20680, JNX00_12565.
Acetyl-CoA => (S)-Malate. (S)-Malate + CoA <=> Acetyl-CoA + H2O + Glyoxylate (R00472, EC 2.3.3.9). Catalysed by malate synthase: JNX00_01700.
Acetyl-CoA => Malonyl-CoA. ATP + Acetyl-CoA + HCO3- <=> ADP + Orthophosphate + Malonyl-CoA (R00742, EC 6.4.1.2). Catalysed by acetyl-CoA carboxylase, biotin carboxylase subunit: accC (JNX00_05350); acetyl-CoA carboxylase carboxyl transferase subunit alpha: JNX00_08930; acetyl-CoA carboxylase carboxyl transferase subunit beta: JNX00_15850; acetyl-CoA carboxylase biotin carboxyl carrier protein: JNX00_05345.
Acetyl-CoA => alpha-Isopropylmalate. alpha-Isopropylmalate + CoA <=> Acetyl-CoA + 3-Methyl-2-oxobutanoic acid + H2O (R01213, EC 2.3.3.13). Catalysed by 2-isopropylmalate synthase: JNX00_14570, leuA (JNX00_14575).
(R)-Lactate => Pyruvate. (R)-Lactate + 2 Ferricytochrome c <=> Pyruvate + 2 Ferrocytochrome c + 2 H+ (R00197, EC 1.1.2.4). Catalysed by D-lactate dehydrogenase (cytochrome): JNX00_00800.
Phosphoenolpyruvate => Pyruvate. Nucleoside triphosphate + Pyruvate <=> NDP + Phosphoenolpyruvate (R02320, EC 2.7.1.40). Catalysed by pyruvate kinase: pyk.
Oxaloacetate <=> Phosphoenolpyruvate. GTP + Oxaloacetate <=> GDP + Phosphoenolpyruvate + CO2 (R00431, EC 4.1.1.32). Catalysed by phosphoenolpyruvate carboxykinase (GTP): JNX00_00910.
Oxaloacetate <=> Phosphoenolpyruvate. ITP + Oxaloacetate <=> IDP + Phosphoenolpyruvate + CO2 (R00726, EC 4.1.1.32). Catalysed by phosphoenolpyruvate carboxykinase (GTP): JNX00_00910.
(S)-Malate <=> Fumarate. (S)-Malate <=> Fumarate + H2O (R01082, EC 4.2.1.2). Catalysed by fumarate hydratase, class I: JNX00_12710; fumarate hydratase, class II: JNX00_09150.
(S)-Lactate => Pyruvate. (S)-Lactate + 2 Ferricytochrome c <=> Pyruvate + 2 Ferrocytochrome c + 2 H+ (R00196, EC 1.1.2.3). Catalysed by L-lactate dehydrogenase (cytochrome): JNX00_16535, JNX00_18740.
Acetaldehyde <=> Acetate. Acetaldehyde + NAD+ + H2O <=> Acetate + NADH + H+ (R00710, EC 1.2.1.3). Catalysed by aldehyde dehydrogenase (NAD+): JNX00_01630, JNX00_09625.
Ethanol <=> Acetaldehyde. Ethanol + NAD+ <=> Acetaldehyde + NADH + H+ (R00754, EC 1.1.1.1). Catalysed by S-(hydroxymethyl)glutathione dehydrogenase / alcohol dehydrogenase: JNX00_16015; alcohol dehydrogenase, propanol-preferring: JNX00_03670.
(R)-S-Lactoylglutathione => (R)-Lactate. (R)-S-Lactoylglutathione + H2O <=> Glutathione + (R)-Lactate (R01736, EC 3.1.2.6). Catalysed by hydroxyacylglutathione hydrolase: JNX00_01280, gloB (JNX00_09575).
(R)-Lactaldehyde <=> Methylglyoxal. (R)-Lactaldehyde + NAD+ <=> Methylglyoxal + NADH + H+ (R02527, EC 1.1.1.79). Catalysed by glyoxylate/hydroxypyruvate reductase: JNX00_02915.
(R)-S-Lactoylglutathione <=> Methylglyoxal. (R)-S-Lactoylglutathione <=> Glutathione + Methylglyoxal (R02530, EC 4.4.1.5). Catalysed by lactoylglutathione lyase: JNX00_11560, gloA (JNX00_15560), gloA (JNX00_20230).

[Other genes on the map]
JNX00_09990: D-glycerate dehydrogenase [K00090; EC 1.1.1.79, 1.1.1.81, 1.1.1.215]

[Compounds on the reference map, across all species]
Pyruvate; Acetyl-CoA; Acetate; Oxaloacetate; Succinate; Formate; Thiamin diphosphate; Phosphoenolpyruvate; Malonyl-CoA; Acetaldehyde; Fumarate; (S)-Malate; (S)-Lactate; Acetyl phosphate; (R)-Lactate; Acetoacetyl-CoA; (S)-Lactaldehyde; Ethanol; Methylglyoxal; (R)-Lactaldehyde; (R)-2-Hydroxybutane-1,2,4-tricarboxylate; (R)-2-Ethylmalate; alpha-Isopropylmalate; Acetylenedicarboxylate; (R)-S-Lactoylglutathione; 2-Hydroxyethylenedicarboxylate; 2-(alpha-Hydroxyethyl)thiamine diphosphate; Acetyl adenylate; 2-Propylmalate; Enzyme N6-(lipoyl)lysine; Enzyme N6-(dihydrolipoyl)lysine; [Dihydrolipoyllysine-residue acetyltransferase] S-acetyldihydrolipoyllysine

[Modules complete in this genome]
CAM (Crassulacean acid metabolism), dark (M00168)
Pyruvate oxidation, pyruvate => acetyl-CoA (M00307)

[Related pathways]
Glycolysis / Gluconeogenesis; Citrate cycle (TCA cycle); Fatty acid biosynthesis; Alanine, aspartate and glutamate metabolism; Glycine, serine and threonine metabolism; Valine, leucine and isoleucine biosynthesis; Lysine biosynthesis; Glyoxylate and dicarboxylate metabolism; Propanoate metabolism; Butanoate metabolism; Nicotinate and nicotinamide metabolism
